One subsystem of iJL197 (jclachance/iJL208), a genome-scale metabolic model of an organism or community that the file does not name: 10 reactions and 4 genes.

- D-Glucose 1-phosphate + H+ + UTP => Diphosphate + UDPglucose in the cytosol. UTP-glucose-1-phosphate uridylyltransferase (irreversible) (EC 2.7.7.64, 2.7.7.9), encoded by hit1.
- H+ + NADPH + UDPglucose => H2O + NADP+ + UDP-beta-L-rhamnose in the cytosol. UDP-beta-L-rhamnose synthase, no gene assigned.
- 2 1,2-Diacyl-sn-glycerol + 20 H2O + 4 UDPglucose + 11 UDPgalactose + UDPmannose + 4 UDP-beta-L-rhamnose => Capsular polysaccharide Mesoplasma florum + 20 H+ + 20 UDP in the cytosol. UDP glycosyltransferase Mesoplasma florum, no gene assigned.
- Capsular polysaccharide Mesoplasma florum [cytosol] <=> Capsular polysaccharide Mesoplasma florum [extracellular space]. Capsular Polysaccharide flipase, no gene assigned.
- D-Glucose 1-phosphate <=> D-Glucose 6-phosphate in the cytosol. Phosphoglucomutase (EC 5.4.2.2, 5.4.2.5), encoded by Mfl120.
- D-Mannose 1-phosphate <=> D-Mannose 6-phosphate in the cytosol. Phosphomannomutase (EC 5.4.2.8), encoded by Mfl120.
- D-galactose [extracellular space] + Phosphoenolpyruvate [cytosol] => D-Galactose-6-phosphate [cytosol] + Pyruvate [cytosol]. D-galactose transport via PEP:Pyr PTS, encoded by ptsG_1 and Mfl565.
- D-Galactose-6-phosphate <=> Alpha-D-Galactose 1-phosphate in the cytosol. Phosphogalactomutase, encoded by Mfl120.
- Alpha-D-Galactose 1-phosphate + H+ + UTP => Diphosphate + UDPgalactose in the cytosol. Galactose 1 phosphate uridylyltransferase (EC 2.7.7.10, 2.7.7.64), encoded by hit1.
- H+ + D-Mannose 1-phosphate + UTP => Diphosphate + UDPmannose in the cytosol. Mannose 1 phosphate uridylyltransferase, encoded by hit1.

Subsystem: Cell Enveloppe Biosynthesis